Cofactor biosynthesis: Vitamin B12 in Synechococcus elongatus PCC 7942 = FACHB-805
Subsystem of synechococcus_standard (Robaina/cgem_galapagos), a genome-scale metabolic model of Synechococcus elongatus PCC 7942 = FACHB-805. It holds 4 reactions and 3 genes.
The model file names no subsystems; reactions are grouped by the subsystem or pathway that their identifiers have in BiGG, VMH, KEGG or MetaCyc, so a group may be only a fragment of its pathway.

1. Precorrin-3B synthase (PRE3BS)
   H+ + NADH + Oxygen + Precorrin 3A => H2O + NAD+ + Precorrin 3B  (cytosol)
   Genes: None [Synpcc7942_1851]

2. Precorrin-8X methylmutase (PC8XM), EC 5.4.99.61
   H+ + Precorrin 8X <=> Hydrogenobyrinate  (cytosol)
   Genes: None [Synpcc7942_1852]

3. Hydrogenobyrinic acid a,c-diamide synthase (HGYDAS)
   2 ATP + 2 L-Glutamine + 2 H2O + Hydrogenobyrinate => 2 ADP + 2 L-Glutamate + 2 H+ + Hydrogenobyrinate a,c diamide + 2 Orthophosphate  (cytosol)
   Genes: None [Synpcc7942_1855]

4. Siroheme synthsis (SHS1)
   2 S-Adenosyl-L-methionine + Fe2+ + NAD+ + Uroporphyrinogen III => 2 S-Adenosyl-L-homocysteine + 5 H+ + NADH + siroheme  (cytosol)
   Genes: Synpcc7942_2610 and Synpcc7942_2611